One subsystem of No description (dengxiao01/model_contorl), a genome-scale metabolic model of Clostridioides difficile 630: 4 reactions and 4 genes.
The model file names no subsystems; reactions are grouped by the subsystem or pathway that their identifiers have in BiGG, VMH, KEGG or MetaCyc, so a group may be only a fragment of its pathway.

1. mnxr100813, EC 4.2.1.19
   D-erythro-1-(imidazol-4-yl)glycerol 3-phosphate ⇌ 3-(imidazol-4-yl)-2-oxopropyl phosphate + H2O  (generic compartment 1)
   Genes: hisB;CD630_15500
   Rhea 11040, 11041; KEGG R03457; MetaNetX MNXR100813

2. mnxr103169, EC 5.3.1.16
   1-(5-phospho-beta-D-ribosyl)-5-[(5-phospho-beta-D-ribosylamino)methylideneamino]imidazole-4-carboxamide ⇌ 5-[(5-phospho-1-deoxy-D-ribulos-1-ylimino)methylamino]-1-(5-phospho-beta-D-ribosyl)imidazole-4-carboxamide  (generic compartment 1)
   Genes: hisA;CD630_15520
   Rhea 15469, 15470; KEGG R04640; MetaNetX MNXR103169

3. mnxr188249, EC 2.4.2.-, 4.1.3.-, 4.3.2.10
   5-amino-1-(5-phospho-beta-D-ribosyl)imidazole-4-carboxamide + D-erythro-1-(imidazol-4-yl)glycerol 3-phosphate + H(+) + L-glutamate ⇌ 5-[(5-phospho-1-deoxy-D-ribulos-1-ylimino)methylamino]-1-(5-phospho-beta-D-ribosyl)imidazole-4-carboxamide + L-glutamine  (generic compartment 1)
   Genes: hisF;CD630_15530
   Rhea 24793, 24794; KEGG R04558; MetaNetX MNXR188249

4. mnxr153057, EC 2.4.2.17
   5-phospho-alpha-D-ribose 1-diphosphate + ATP ⇌ diphosphate + 1-(5-phospho-beta-D-ribosyl)-ATP  (generic compartment 1)
   Genes: hisG;CD630_15480
   Rhea 18473, 18474; KEGG R01071; MetaNetX MNXR153057

Genes: hisB;CD630_15500, hisA;CD630_15520, hisG;CD630_15480, hisF;CD630_15530

Subsystem: Histidine metabolism